One subsystem of 824.5 (emmamglass/Bacterial_Pathogens_GENRE_Database), a genome-scale metabolic model of Campylobacter gracilis: 5 reactions and 7 genes.
The model file names no subsystems; reactions are grouped by the subsystem or pathway that their identifiers have in BiGG, VMH, KEGG or MetaCyc, so a group may be only a fragment of its pathway.
Identifiers like cgra:CGRAC_1922 are KEGG genes, often of other species, which seem to stand in for this genome's matching genes.

1. 4-Nitrophenylphosphatase, EC 3.1.3.1, 3.1.3.2, 3.1.3.41
   4-Nitrophenyl phosphate + H2O ⇌ PNP + Phosphate  (cytosol)
   Genes: cgra:CGRAC_1922

2. Acylamide aminohydrolase, EC 3.5.1.4
   Benzamide + H2O → NH3 + Benzoate  (cytosol)
   Genes: vei:Veis_0353 or lagg:B0E33_10030

3. Nitrile aminohydrolase, EC 3.5.5.1
   Cyanobenzene + 2 H2O ⇌ NH3 + Benzoate  (cytosol)
   Genes: cgra:CGRAC_0666

4. vanillin:NAD oxidoreductase, EC 1.2.1.67
   Vanillin + H2O + NAD ⇌ Vanillate + NADH + 2 H+  (cytosol)
   Genes: pstg:E8M01_18255

5. 4-Hydroxybenzoate Carboxy-Lyase (Phenol-Forming), EC 4.1.1.61
   4-Hydroxybenzoate + H+ → Phenol + CO2  (cytosol)
   Genes: cgra:CGRAC_1116 or cgra:CGRAC_0600

Subsystem: Aminobenzoate degradation